AGORA2 Bacteroides sp 2 1 33B: Cell wall biosynthesis
Organism: Bacteroides sp 2 1 33B
41 reactions and 27 genes.

- N-Acetyl-D-muramoyl-L-alanine + Water -> N-Acetyl-D-muramoate + L-alanine in the cytosol. N-acetylmuramoyl-L-alanine amidase (EC 3.5.1.28), encoded by 469589.3.peg.1116 or 469589.3.peg.3327 or 469589.3.peg.672 or 469589.3.peg.908.
- L-alanine + ATP + UDP-N-acetylmuramate -> ADP + proton + hydrogenphosphate + UDP-N-acetylmuramoyl-L-alanine in the cytosol. UDP-N-acetylmuramoyl-L-alanine synthetase (EC 6.3.2.8), encoded by 469589.3.peg.3065.
- ATP + D-Glutamate + UDP-N-acetylmuramoyl-L-alanine -> ADP + proton + hydrogenphosphate + UDP-N-acetylmuramoyl-L-alanyl-D-glutamate in the cytosol. UDP-N-acetylmuramoyl-L-alanyl-D-glutamate synthetase (EC 6.3.2.9), encoded by 469589.3.peg.3068.
- meso-2,6-Diaminoheptanedioate + ATP + UDP-N-acetylmuramoyl-L-alanyl-D-glutamate -> ADP + proton + hydrogenphosphate + UDP-N-acetylmuramoyl-L-alanyl-D-gamma-glutamyl-meso-2,6-diaminopimelate in the cytosol. UDP-N-acetylmuramoyl-L-alanyl-D-glutamyl-meso-2,6-diaminopimelate synthetase (EC 6.3.2.13), encoded by 469589.3.peg.3070.
- D-Alanyl-D-alanine + ATP + UDP-N-acetylmuramoyl-L-alanyl-D-gamma-glutamyl-meso-2,6-diaminopimelate -> ADP + proton + hydrogenphosphate + UDP-N-acetylmuramoyl-L-alanyl-D-glutamyl-meso-2,6-diaminopimeloyl-D-alanyl-D-alanine in the cytosol. UDP-N-acetylmuramoyl-L-alanyl-D-glutamyl-meso-2,6-diaminopimeloyl-D-alanyl-D-alanine synthetase (EC 6.3.2.15), encoded by 469589.3.peg.2012 or 469589.3.peg.2030.
- Undecaprenyl phosphate + UDP-N-acetylmuramoyl-L-alanyl-D-glutamyl-meso-2,6-diaminopimeloyl-D-alanyl-D-alanine -> Undecaprenyl-diphospho-N-acetylmuramoyl-L-alanyl-D-glutamyl-meso-2,6-diaminopimeloyl-D-alanyl-D-alanine + UMP in the cytosol. phospho-N-acetylmuramoyl-pentapeptide-transferase (meso-2,6-diaminopimelate) (EC 2.7.8.13), encoded by 469589.3.peg.3069.
- UDP-N-acetyl-alpha-D-glucosamine(2-) + Undecaprenyl-diphospho-N-acetylmuramoyl-L-alanyl-D-glutamyl-meso-2,6-diaminopimeloyl-D-alanyl-D-alanine -> proton + Undecaprenyl-diphospho-N-acetylmuramoyl-(N-acetylglucosamine)-L-ala-D-glu-meso-2,6-diaminopimeloyl-D-ala-D-ala + UDP in the cytosol. UDP-N-acetylglucosamine-N-acetylmuramyl-(pentapeptide)pyrophosphoryl-undecaprenol N-acetylglucosamine transferase (EC 2.4.1.227), encoded by 469589.3.peg.3066.
- ATP + Ammonium + Undecaprenyl-diphospho-N-acetylmuramoyl-(N-acetylglucosamine)-L-ala-D-glu-meso-2,6-diaminopimeloyl-D-ala-D-ala -> ADP + proton + hydrogenphosphate + Undecaprenyl-diphospho-N-acetylmuramoyl-(N-acetylglucosamine)-L-alanyl-D-glutaminyl-meso-2,6-diaminopimeloyl-D-alanyl-D-alanine in the cytosol. glutamine synthetase (uaagmda) (EC 6.3.1.2), encoded by 469589.3.peg.1300.
- Peptidoglycan polymer (n-1 subunits) + proton + Undecaprenyl-diphospho-N-acetylmuramoyl-(N-acetylglucosamine)-L-ala-D-glu-meso-2,6-diaminopimeloyl-D-ala-D-ala -> Peptidoglycan polymer (n subunits) + Carbon dioxide + Undecaprenyl diphosphate in the cytosol. Peptidoglycan subunit synthesis, encoded by 469589.3.peg.619.
- Water + Undecaprenyl diphosphate -> proton + hydrogenphosphate + Undecaprenyl phosphate in the cytosol. undecaprenyl-diphosphatase (EC 3.6.1.27), encoded by 469589.3.peg.2985.
- UDP-N-acetyl-alpha-D-glucosamine(2-) + Undecaprenyl phosphate -> UMP + Undecaprenyl diphospho N-acetyl-glucosamine in the cytosol. UDP-N-acetylglucosamine:undecaprenylphosphate N-acetylglucosamine -1-phosphate transferase (EC 2.7.8.33), encoded by 469589.3.peg.3315 or 469589.3.peg.3796 or 469589.3.peg.63 or 469589.3.peg.909.
- 45 UDP-N-acetyl-D-galactosamine(2-) + 45 UDP-D-glucuronate <-> 45 proton + teichuronic acid (GlcA + GalNac, 45 repeating unit) + 45 UDP + 45 UMP in the cytosol. teichuronic acid n=45 unlinked GalNAc-GlcA repeated, encoded by (469589.3.peg.140 and 469589.3.peg.218) or (469589.3.peg.218 and 469589.3.peg.653).
- UDP-N-acetylmuramoyl-L-alanyl-gamma-D-glutamyl-L-lysyl-D-alanyl-D-alanine + Undecaprenyl phosphate -> Undecaprenyl-diphospho-N-acetylmuramoyl-L-alanyl-gamma-D-glutamyl-L-lysyl-D-alanyl-D-alanine + UMP in the cytosol. phospho-N-acetylmuramoyl-pentapeptide-transferase (gamma-glutamate) (EC 2.7.8.13), encoded by 469589.3.peg.3069.
- Undecaprenyl-diphospho-N-acetylmuramoyl-L-alanyl-gamma-D-glutamyl-L-lysyl-D-alanyl-D-alanine + UDP-N-acetyl-alpha-D-glucosamine(2-) -> proton + Undecaprenyl-diphospho-N-acetylmuramoyl-(N-acetylglucosamine)-L-alanyl-gamma-D-glutamyl-L-lysyl-D-alanyl-D-alanine + UDP in the cytosol. UDP-N-acetylglucosamine-N-acetylmuramyl-(pentapeptide)pyrophosphoryl-undecaprenol N-acetylglucosamine transferase (EC 2.4.1.227), encoded by 469589.3.peg.3066.
- ATP + Ammonium + Undecaprenyl-diphospho-N-acetylmuramoyl-(N-acetylglucosamine)-L-alanyl-gamma-D-glutamyl-L-lysyl-D-alanyl-D-alanine -> ADP + proton + hydrogenphosphate + Undecaprenyl-diphospho-N-acetylmuramoyl-(N-acetylglucosamine)-L-alanyl-D-isoglutaminyl-L-lysyl-D-alanyl-D-alanine in the cytosol. glutamine synthetase (uaaGgla) (EC 6.3.1.2), encoded by 469589.3.peg.1300.
- Acetyl-CoA + D-Glucosamine 1-phosphate -> N-Acetyl-D-glucosamine 1-phosphate + Coenzyme A + proton in the cytosol. glucosamine-1-phosphate N-acetyltransferase (EC 2.3.1.157), encoded by 469589.3.215_5_4.peg.
- ATP + Ammonium + Undecaprenyl-diphospho-N-acetylmuramoyl-(N-acetylglucosamine)-L-alanyl-D-glutamyl-L-lysyl-D-alanyl-D-alanine -> ADP + proton + hydrogenphosphate + Undecaprenyl-diphospho-N-acetylmuramoyl-(N-acetylglucosamine)-L-alanyl-D-glutaminyl-L-lysyl-D-alanyl-D-alanine in the cytosol. glutamine synthetase (uaaAgld) (EC 6.3.1.2), encoded by 469589.3.peg.1300.
- D-Glucosamine 1-phosphate <-> D-Glucosamine 6-phosphate in the cytosol. phosphoglucosamine mutase (EC 5.4.2.10), encoded by 469589.3.3591_3.peg.
- Prenol-45n teichoic acid + 45 UDPglucose <-> 45 proton + Prenol-45n teichoic acid-glucose substituted + 45 UDP in the cytosol. Polyglycerol-phosphate alpha-glucosyltransferase, encoded by 469589.3.peg.3713.
- dTDP-4-dehydro-6-deoxy-alpha-D-glucose(2-) -> dTDP-4-dehydro-6-deoxy-L-mannose(2-) in the cytosol. DTDP-4-Dehydrorhamnose 3, 5-Epimerase (EC 5.1.3.13), encoded by 469589.3.peg.2317.
- Myristoyllipoteichoic acid (n=24), linked, unsubstituted + 24 UDPglucose <-> 24 proton + Myristoyllipoteichoic acid (n=24), linked, glucose substituted + 24 UDP in the cytosol. Myristoyl-lipoteichoic acid synthesis n=24 linked glucose substituted, encoded by 469589.3.peg.3713.
- Palmitoyllipoteichoic acid (n=24), linked, unsubstituted + 24 UDPglucose <-> 24 proton + Palmitoyllipoteichoic acid (n=24), linked, glucose substituted + 24 UDP in the cytosol. Palmitoyl-lipoteichoic acid synthesis n=24 linked glucose substituted, encoded by 469589.3.peg.3713.
- Stearoyllipoteichoic acid (n=24), linked, unsubstituted + 24 UDPglucose <-> 24 proton + Stearoyllipoteichoic acid (n=24), linked, glucose substituted + 24 UDP in the cytosol. Stearoyl-lipoteichoic acsd synthesis n=24 linked glucose substituted, encoded by 469589.3.peg.3713.
- Anteisopentadecanoyllipoteichoic acid (n=24), linked, unsubstituted + 24 UDPglucose <-> Anteisopentadecanoyllipoteichoic acid (n=24), linked, glucose substituted + 24 proton + 24 UDP in the cytosol. Anteisopentadecanoyl-lipoteichoic acid synthesis n=24 linked glucose substituted, encoded by 469589.3.peg.3713.
- Anteisoheptadecanoyllipoteichoic acid (n=24), linked, unsubstituted + 24 UDPglucose <-> Anteisoheptadecanoyllipoteichoic acid (n=24), linked, glucose substituted + 24 proton + 24 UDP in the cytosol. Anteisoheptadecanoyl-lipoteichoic acid synthesis n=24 linked glucose substituted, encoded by 469589.3.peg.3713.
- Isotetradecanoyllipoteichoic acid (n=24), linked, unsubstituted + 24 UDPglucose <-> 24 proton + Isotetradecanoyllipoteichoic acid (n=24), linked, glucose substituted + 24 UDP in the cytosol. Isotetradecanoyl-lipoteichoic acid synthesis n=24 linked glucose substituted, encoded by 469589.3.peg.3713.
- Isopentadecanoyllipoteichoic acid (n=24), linked, unsubstituted + 24 UDPglucose <-> 24 proton + Isopentadecanoyllipoteichoic acid (n=24), linked, glucose substituted + 24 UDP in the cytosol. Isopentadecanoyl-lipoteichoic acid synthesis n=24 linked glucose substituted, encoded by 469589.3.peg.3713.
- Isohexadecanoyllipoteichoic acid (n=24), linked, unsubstituted + 24 UDPglucose <-> 24 proton + Isohexadecanoyllipoteichoic acid (n=24), linked, glucose substituted + 24 UDP in the cytosol. Isohexadecanoyl-lipoteichoic acid synthesis n=24 linked glucose substituted, encoded by 469589.3.peg.3713.
- Isoheptadecanoyllipoteichoic acid (n=24), linked, unsubstituted + 24 UDPglucose <-> 24 proton + Isoheptadecanoyllipoteichoic acid (n=24), linked, glucose substituted + 24 UDP in the cytosol. Isoheptadecanoyl-lipoteichoic acid synthesis n=24 linked glucose substituted, encoded by 469589.3.peg.3713.
- Myristoyllipoteichoic acid (n=24), linked, unsubstituted + 24 UDP-N-acetyl-alpha-D-glucosamine(2-) <-> 24 proton + Myristoyllipoteichoic acid (n=24), linked, N-acetyl-D-glucosamine + 24 UDP in the cytosol. myristoyl-lipoteichoic acid synthesis (n=24), linked, N-acetylglucosamine substituted (EC 2.7.8.-), encoded by 469589.3.peg.3315 or 469589.3.peg.3796 or 469589.3.peg.63 or 469589.3.peg.909.
- Palmitoyllipoteichoic acid (n=24), linked, unsubstituted + 24 UDP-N-acetyl-alpha-D-glucosamine(2-) <-> 24 proton + Palmitoyllipoteichoic acid (n=24), linked, N-acetyl-D-glucosamine + 24 UDP in the cytosol. palmitoyl-lipoteichoic acid synthesis (n=24), linked, N-acetylglucosamine substituted (EC 2.7.8.-), encoded by 469589.3.peg.3315 or 469589.3.peg.3796 or 469589.3.peg.63 or 469589.3.peg.909.
- Stearoyllipoteichoic acid (n=24), linked, unsubstituted + 24 UDP-N-acetyl-alpha-D-glucosamine(2-) <-> 24 proton + Stearoyllipoteichoic acid (n=24), linked, N-acetyl-D-glucosamine + 24 UDP in the cytosol. stearoyl-lipoteichoic acid synthesis (n=24), linked, N-acetylglucosamine substituted (EC 2.7.8.-), encoded by 469589.3.peg.3315 or 469589.3.peg.3796 or 469589.3.peg.63 or 469589.3.peg.909.
- Anteisopentadecanoyllipoteichoic acid (n=24), linked, unsubstituted + 24 UDP-N-acetyl-alpha-D-glucosamine(2-) <-> Anteisopentadecanoyllipoteichoic acid (n=24), linked, N-acetyl-D-glucosamine + 24 proton + 24 UDP in the cytosol. anteisopentadecanoyl-lipoteichoic acid synthesis (n=24), linked, N-acetylglucosamine substituted (EC 2.7.8.-), encoded by 469589.3.peg.3315 or 469589.3.peg.3796 or 469589.3.peg.63 or 469589.3.peg.909.
- Anteisoheptadecanoyllipoteichoic acid (n=24), linked, unsubstituted + 24 UDP-N-acetyl-alpha-D-glucosamine(2-) <-> Anteisoheptadecanoyllipoteichoic acid (n=24), linked, N-acetyl-D-glucosamine + 24 proton + 24 UDP in the cytosol. anteisoheptadecanoyl-lipoteichoic acid synthesis (n=24), linked, N-acetylglucosamine substituted (EC 2.7.8.-), encoded by 469589.3.peg.3315 or 469589.3.peg.3796 or 469589.3.peg.63 or 469589.3.peg.909.
- Isotetradecanoyllipoteichoic acid (n=24), linked, unsubstituted + 24 UDP-N-acetyl-alpha-D-glucosamine(2-) <-> 24 proton + Isotetradecanoyllipoteichoic acid (n=24), linked, N-acetyl-D-glucosamine + 24 UDP in the cytosol. isotetradecanoyl-lipoteichoic acid synthesis (n=24), linked, N-acetylglucosamine substituted (EC 2.7.8.-), encoded by 469589.3.peg.3315 or 469589.3.peg.3796 or 469589.3.peg.63 or 469589.3.peg.909.
- Isopentadecanoyllipoteichoic acid (n=24), linked, unsubstituted + 24 UDP-N-acetyl-alpha-D-glucosamine(2-) <-> 24 proton + Isopentadecanoyllipoteichoic acid (n=24), linked, N-acetyl-D-glucosamine + 24 UDP in the cytosol. isopentadecanoyl-lipoteichoic acid synthesis (n=24), linked, N-acetylglucosamine substituted (EC 2.7.8.-), encoded by 469589.3.peg.3315 or 469589.3.peg.3796 or 469589.3.peg.63 or 469589.3.peg.909.
- Isohexadecanoyllipoteichoic acid (n=24), linked, unsubstituted + 24 UDP-N-acetyl-alpha-D-glucosamine(2-) <-> 24 proton + Isohexadecanoyllipoteichoic acid (n=24), linked, N-acetyl-D-glucosamine + 24 UDP in the cytosol. isohexadecanoyl-lipoteichoic acid synthesis (n=24), linked, N-acetylglucosamine substituted (EC 2.7.8.-), encoded by 469589.3.peg.3315 or 469589.3.peg.3796 or 469589.3.peg.63 or 469589.3.peg.909.
- Isoheptadecanoyllipoteichoic acid (n=24), linked, unsubstituted + 24 UDP-N-acetyl-alpha-D-glucosamine(2-) <-> 24 proton + Isoheptadecanoyllipoteichoic acid (n=24), linked, N-acetyl-D-glucosamine + 24 UDP in the cytosol. isoheptadecanoyl-lipoteichoic acid synthesis (n=24), linked, N-acetylglucosamine substituted (EC 2.7.8.-), encoded by 469589.3.peg.3315 or 469589.3.peg.3796 or 469589.3.peg.63 or 469589.3.peg.909.
- proton + Nicotinamide adenine dinucleotide phosphate - reduced + UDP-N-acetyl-3-O-(1-carboxyvinyl)-D-glucosamine -> Nicotinamide adenine dinucleotide phosphate + UDP-N-acetylmuramate in the cytosol. UDP-N-acetylenolpyruvoylglucosamine reductase (EC 1.1.1.158), encoded by 469589.3.peg.395.
- Farnesyl diphosphate + 8 Isopentenyl diphosphate -> 8 Diphosphate + Undecaprenyl diphosphate in the cytosol. Undecaprenyl diphosphate synthase (EC 2.5.1.31), no gene assigned.
- 2-Octaprenyl-6-methoxy-1,4-benzoquinone + S-Adenosyl-L-methionine -> 2-Octaprenyl-3-methyl-6-methoxy-1,4-benzoquinone + S-Adenosyl-L-homocysteine + proton in the cytosol. URFGTT (EC 2.1.1.-), encoded by 469589.3.2537_13.peg.

Genes: 469589.3.peg.3315, 469589.3.peg.3796, 469589.3.peg.63, 469589.3.peg.909, 469589.3.peg.1116, 469589.3.peg.3327, 469589.3.peg.672, 469589.3.peg.908, 469589.3.215_5_4.peg, 469589.3.peg.1300, 469589.3.peg.3069, 469589.3.peg.619, 469589.3.3591_3.peg, 469589.3.peg.3713, 469589.3.peg.2317, 469589.3.peg.140, 469589.3.peg.218, 469589.3.peg.653, 469589.3.peg.3070, 469589.3.peg.3066, 469589.3.peg.3068, 469589.3.peg.3065, 469589.3.peg.395, 469589.3.peg.2985, 469589.3.peg.2012, 469589.3.peg.2030, 469589.3.2537_13.peg